A KEGG organism pathway
Organism: Rickettsia prowazekii BuV67-CWPP (Prokaryotes > Bacteria > Alphaproteobacteria > Rickettsia)
Projected from a reference pathway through KEGG orthologs, so not all of it need apply to this organism.

Reactions:
Acetyl-CoA <=> Acetoacetyl-CoA. 2 Acetyl-CoA <=> CoA + Acetoacetyl-CoA (R00238, EC 2.3.1.9). Catalysed by acetyl-CoA C-acetyltransferase: MA1_03555.
trans-Anhydromevalonate 5-phosphate => Isopentenyl phosphate. trans-Anhydromevalonate 5-phosphate <=> Isopentenyl phosphate + CO2 (R12895, EC 4.1.1.126). Catalysed by flavin prenyltransferase: MA1_02595.
Isopentenyl diphosphate <=> Dimethylallyl diphosphate (R01123, EC 5.3.3.2). Catalysed by isopentenyl-diphosphate Delta-isomerase: MA1_02200.
trans,trans-Farnesyl diphosphate => di-trans,poly-cis-Undecaprenyl diphosphate. trans,trans-Farnesyl diphosphate + 8 Isopentenyl diphosphate <=> di-trans,poly-cis-Undecaprenyl diphosphate + 8 Diphosphate (R06447, EC 2.5.1.31). Catalysed by undecaprenyl diphosphate synthase: MA1_02065.
trans,trans-Farnesyl diphosphate => all-trans-Octaprenyl diphosphate. trans,trans-Farnesyl diphosphate + 5 Isopentenyl diphosphate <=> all-trans-Octaprenyl diphosphate + 5 Diphosphate (R09248, EC 2.5.1.90). Catalysed by octaprenyl-diphosphate synthase: MA1_02325.

Name of this pathway: Terpenoid backbone biosynthesis - Rickettsia prowazekii BuV67-CWPP
KEGG pathway rpo00900
Class: Metabolism > Metabolism of terpenoids and polyketides

Terpenoids, also known as isoprenoids, are a large class of natural products consisting of isoprene (C5) units. There are two biosynthetic pathways, the mevalonate pathway and the non-mevalonate pathway or the MEP/DOXP pathway, for the terpenoid building blocks: isopentenyl diphosphate (IPP) and dimethylallyl diphosphate (DMAPP). The action of prenyltransferases then generates higher-order building blocks: geranyl diphosphate (GPP), farsenyl diphosphate (FPP), and geranylgeranyl diphosphate (GGPP), which are the precursors of monoterpenoids (C10), sesquiterpenoids (C15), and diterpenoids (C20), respectively. Condensation of these building blocks gives rise to the precursors of sterols (C30) and carotenoids (C40). The MEP/DOXP pathway is absent in higher animals and fungi, but in green plants the MEP/DOXP and mevalonate pathways co-exist in separate cellular compartments. The MEP/DOXP pathway, operating in the plastids, is responsible for the formation of essential oil monoterpenes and linalyl acetate, some sesquiterpenes, diterpenes, and carotenoids and phytol. The mevalonate pathway, operating in the cytosol, gives rise to triterpenes, sterols, and most sesquiterpenes.
